One subsystem of EMBL GEMs Lactobacillus brevis ATCC 367, a genome-scale metabolic model of Lactobacillus brevis ATCC 367: 4 reactions and 4 genes.
The model file names no subsystems; reactions are grouped by the subsystem or pathway that their identifiers have in BiGG, VMH, KEGG or MetaCyc, so a group may be only a fragment of its pathway.

- L-Allo-threonine + Nicotinamide adenine dinucleotide phosphate <-> L-2-Amino-3-oxobutanoate + H+ + Nicotinamide adenine dinucleotide phosphate - reduced in the cytosol. L-allo-threonine dehydrogenase (EC 1.1.1.381), encoded by WP_011668687.1.
- H2O + N-Succinyl-LL-2,6-diaminoheptanedioate -> LL-2,6-Diaminoheptanedioate + Succinate in the cytosol. Succinyl-diaminopimelate desuccinylase (EC 3.5.1.18), encoded by WP_011667597.1 or WP_011667818.1 or WP_011668709.1.
- 2-Oxoglutarate + N-Succinyl-LL-2,6-diaminoheptanedioate <-> L-Glutamate + N-Succinyl-2-L-amino-6-oxoheptanedioate in the cytosol. Succinyldiaminopimelate transaminase (EC 2.6.1.17), no gene assigned.
- H2O + Succinyl-CoA + 2,3,4,5-Tetrahydrodipicolinate -> Coenzyme A + N-Succinyl-2-L-amino-6-oxoheptanedioate in the cytosol. Tetrahydrodipicolinate succinylase (EC 2.3.1.117), no gene assigned.

Genes: WP_011668687.1, WP_011667597.1, WP_011667818.1, WP_011668709.1

Subsystem: Threonine and Lysine Metabolism